One subsystem of AA3 (Toepfer-Lab/C7-maize-syncom), a genome-scale metabolic model of an organism or community that the file does not name: 3 reactions and 2 genes.
The model file names no subsystems; reactions are grouped by the subsystem or pathway that their identifiers have in BiGG, VMH, KEGG or MetaCyc, so a group may be only a fragment of its pathway.

1. NMN synthetase, EC 2.4.2.12
   H+ + Nicotinamide + 5-Phospho-alpha-D-ribose 1-diphosphate => NMN + Diphosphate  (cytosol)
   Genes: WP_079237322.1

2. Nicotinamide ribonucleotide phosphohydrolase, EC 3.1.3.-, 3.1.3.5
   H2O + NMN => Phosphate + N Ribosylnicotinamide  (cytosol)
   Genes: WP_079236843.1

3. 5'-nucleotidase, EC 3.1.3.-, 3.1.3.5
   H2O + Nicotinate D-ribonucleotide => Nicotinate D-ribonucleoside + Phosphate  (cytosol)
   Genes: WP_079236843.1

Subsystem: NAD Metabolism